Porphyrin and chlorophyll metabolism in Ehrlichia chaffeensis str. Osceola
Subsystem of 1249654.3 (emmamglass/Bacterial_Pathogens_GENRE_Database), a genome-scale metabolic model of Ehrlichia chaffeensis str. Osceola. It holds 19 reactions and 18 genes.
The model file names no subsystems; reactions are grouped by the subsystem or pathway that their identifiers have in BiGG, VMH, KEGG or MetaCyc, so a group may be only a fragment of its pathway.
Gene identifiers with a prefix, such as dti:Desti_0268, appear to be sequence matches in KEGG and can belong to other species.

1. rxn11665 (rxn11665_c)
   Mg-Protoporphyrin IX 13-monomethyl ester + H2O + A <=> 13(1)-Hydroxy-Mg-protoporphyrin IX 13-monomethyl ester + AH2  (cytosol)
   Genes: dti:Desti_0268 or pft:JBW_01269 or cpas:Clopa_3724

2. rxn11666 (rxn11666_c)
   13(1)-Hydroxy-Mg-protoporphyrin IX 13-monomethyl ester + A <=> 13(1)-Oxo-Mg-protoporphyrin IX 13-monomethyl ester + AH2  (cytosol)
   Genes: dti:Desti_0268 or pft:JBW_01269 or cpas:Clopa_3724

3. rxn11667 (rxn11667_c)
   13(1)-Oxo-Mg-protoporphyrin IX 13-monomethyl ester + A <=> Divinylprotochlorophyllide + AH2  (cytosol)
   Genes: dti:Desti_0268 or pft:JBW_01269 or cpas:Clopa_3724

4. Glutamate--Trna Ligase (rxn32256_c), EC 6.1.1.17, 6.1.1.24
   tRNA-Glu + ATP + L-Glutamate <=> L-Glutamyl-tRNA-Glu + PPi + AMP + H+  (cytosol)
   Genes: ech:ECH_0208 or ech:ECH_0605

5. alpha-ribazole 5-phosphate phosphatase (rxn03150_c), EC 3.1.3.73
   alpha-Ribazole 5'-phosphate + H2O => alpha-Ribazole + Phosphate  (cytosol)
   Genes: kre:GWK63_00375

6. (S)-4-Amino-5-oxopentanoate 4,5-aminomutase (rxn38136_c), EC 5.4.3.8
   L-Glutamate1-semialdehyde <=> 5-Aminolevulinate  (cytosol)
   Genes: snr:SNOUR_37845

7. 5-Aminolevulinate hydro-lyase(adding 5-aminolevulinate and (rxn28081_c), EC 4.2.1.24
   2 5-Aminolevulinate => Porphobilinogen + 2 H2O + H+  (cytosol)
   Genes: ech:ECH_0821

8. (4-[2-carboxyethyl]-3-[carboxymethyl]pyrrol-2-yl)methyltransferase (hydrolysing) (rxn30743_c), EC 2.5.1.61, 4.3.1.8
   H2O + 4 Porphobilinogen => 4 NH3 + Hydroxymethylbilane  (cytosol)
   Genes: ech:ECH_0701

9. Hydroxymethylbilane hydro-lyase(cyclizing) (rxn31104_c), EC 4.2.1.75
   Hydroxymethylbilane <=> UroporphyrinogenIII + H2O  (cytosol)
   Genes: ech:ECH_0480

10. Uroporphyrinogen Iii Decarboxylase (rxn27432_c), EC 4.1.1.37
   4 H+ + UroporphyrinogenIII => 4 CO2 + CoproporphyrinogenIII  (cytosol)
   Genes: echs:ECHOSC_0001

11. Coproporphyrinogen Iii Oxidase (rxn25989_c), EC 1.3.3.3
   CoproporphyrinogenIII + O2 + 2 H+ => ProtoporphyrinogenIX + 2 H2O + 2 CO2  (cytosol)
   Genes: ech:ECH_0591

12. Protoporphyrinogen-IX:oxygen oxidoreductase (rxn02304_c), EC 1.3.3.4
   3 O2 + 2 ProtoporphyrinogenIX <=> 6 H2O + 2 Protoporphyrin  (cytosol)

13. FCLT (rxn30378_c), EC 4.99.1.1
   Protoporphyrin + Fe2+ <=> Heme + 2 H+  (cytosol)
   Genes: ech:ECH_0395

14. Heme O Biosynthesis (rxn38143_c), EC 2.5.1.-
   Heme + Farnesyldiphosphate + H2O <=> hemeO + PPi + H+  (cytosol)
   Genes: ech:ECH_1004

15. rxn05121 (rxn05121_c)
   hemeO <=> hemeA  (cytosol)
   Genes: ech:ECH_0294

16. Magnesium-protoporphyrin IX chelatase (rxn38539_c), EC 6.6.1.1
   Mg + H2O + ATP + Protoporphyrin <=> Mg-protoporphyrin IX + ADP + Phosphate + 3 H+  (cytosol)
   Genes: pfg:AB870_05610

17. Ferroxidase, Iron Ii:Oxygen Oxidoreductase (rxn31826_c), EC 1.16.3.1
   O2 + 4 H+ + 4 Fe2+ <=> 4 fe3 + 2 H2O  (cytosol)
   Genes: echa:ECHHL_0261

18. RXN-10642 (rxn35415_c), EC 4.1.1.37
   UroporphyrinogenI + 4 H+ => CoproporphyrinogenI + 4 CO2  (cytosol)
   Genes: echs:ECHOSC_0001

19. Anaerobic Cobalt Chelatase (rxn37661_c), EC 4.99.1.3
   Co2+ + Sirohydrochlorin <=> Cobalt-precorrin 2 + 2 H+  (cytosol)
   Genes: kal:KALB_1452

Genes: ech:ECH_1004, ech:ECH_0591, dti:Desti_0268, pft:JBW_01269, cpas:Clopa_3724, ech:ECH_0395, ech:ECH_0208, ech:ECH_0605, ech:ECH_0294, ech:ECH_0480, pfg:AB870_05610, ech:ECH_0821, kre:GWK63_00375, snr:SNOUR_37845, echa:ECHHL_0261, ech:ECH_0701, echs:ECHOSC_0001, kal:KALB_1452